Drug metabolism in Staphylococcus aureus M0460
Subsystem of AGORA2 Staphylococcus aureus M0460, a genome-scale metabolic model of Staphylococcus aureus M0460, version 2.01. It holds 4 reactions and 3 genes.

1. 5-aminosalicylic acid acetylation (AC5ASAe)
   5-Aminosalicylic Acid (Mesalamine) [extracellular space] + Acetyl-CoA [cytosol] → N-Acetyl-5-Aminosalicylic Acid [extracellular space] + Coenzyme A [cytosol]
   Genes: 1224932.3.2172_49.peg

2. Glycerone Phosphate Phosphohydrolase (Fostamatinib) (ALKP_R788e)
   O2 [extracellular space] + R788 (Fostamatinib) [extracellular space] → Carbon dioxide [extracellular space] + proton [cytosol] + hydrogenphosphate [cytosol] + R406 [extracellular space]
   Genes: 1224932.3.2102.peg

3. Cytidine Deaminase (Gemcitabine) (DFDCYTDD)
   Gemcitabine + Water + proton → 2,2-Difluorodeoxyuridine + Ammonium  (cytosol)
   Genes: 1224932.3.1002.peg

4. 5-aminosalicylic acid acetylation (ISNZDAe)
   Acetyl-CoA [cytosol] + Isoniazid [extracellular space] ⇌ N-Acetylisoniazid [extracellular space] + Coenzyme A [cytosol]
   Genes: 1224932.3.2172_49.peg

Genes: 1224932.3.2172_49.peg, 1224932.3.2102.peg, 1224932.3.1002.peg